Biosynthesis of cofactors - Duffyella gerundensis (part 1 of 2)
KEGG pathway ege01240
Organism: Duffyella gerundensis (Prokaryotes > Bacteria > Enterobacteria > Duffyella)
The steps and any description are KEGG's general ones. This genome's genes are matched to them by orthology.
Class: Pathway map

Heme biosynthesis, plants and bacteria, glutamate => heme (module M00121, complete in this genome):
1) L-Glutamate => L-Glutamyl-tRNA(Glu). tRNA(Glu) + L-Glutamate + ATP <=> L-Glutamyl-tRNA(Glu) + Diphosphate + AMP (R05578, EC 6.1.1.17). Catalysed by glutamyl-tRNA synthetase: gltX (EM595_2596).
2) L-Glutamyl-tRNA(Glu) => (S)-4-Amino-5-oxopentanoate. L-Glutamyl-tRNA(Glu) + NADPH + H+ <=> (S)-4-Amino-5-oxopentanoate + tRNA(Glu) + NADP+ (R04109, EC 1.2.1.70). Catalysed by glutamyl-tRNA reductase: hemA (EM595_1605).
3) (S)-4-Amino-5-oxopentanoate => 5-Aminolevulinate. 5-Aminolevulinate <=> (S)-4-Amino-5-oxopentanoate (R02272, EC 5.4.3.8). Catalysed by glutamate-1-semialdehyde 2,1-aminomutase: hemL (EM595_0792).
4) 5-Aminolevulinate => Porphobilinogen. 2 5-Aminolevulinate <=> Porphobilinogen + 2 H2O (R00036, EC 4.2.1.24). Catalysed by porphobilinogen synthase: hemB (EM595_0238).
5) Porphobilinogen => Hydroxymethylbilane. 4 Porphobilinogen + H2O <=> Hydroxymethylbilane + 4 Ammonia (R00084, EC 2.5.1.61). Catalysed by hydroxymethylbilane synthase: hemC (EM595_3321).
6) Hydroxymethylbilane => Uroporphyrinogen III. Hydroxymethylbilane <=> Uroporphyrinogen III + H2O (R03165, EC 4.2.1.75). Catalysed by uroporphyrinogen-III synthase: hemD (EM595_3322).
7) Uroporphyrinogen III => Coproporphyrinogen III. Uroporphyrinogen III <=> Coproporphyrinogen III + 4 CO2 (R03197, EC 4.1.1.37). Catalysed by uroporphyrinogen decarboxylase: hemE (EM595_3242).
8) Coproporphyrinogen III => Protoporphyrinogen IX. Coproporphyrinogen III + Oxygen <=> Protoporphyrinogen IX + 2 CO2 + 2 H2O (R03220, EC 1.3.3.3). Catalysed by coproporphyrinogen III oxidase: hemF (EM595_2621). Alternatively: Coproporphyrinogen III + 2 S-Adenosyl-L-methionine <=> Protoporphyrinogen IX + 2 CO2 + 2 L-Methionine + 2 5'-Deoxyadenosine (R06895, EC 1.3.98.3). Catalysed by oxygen-independent coproporphyrinogen III oxidase: hemN (EM595_0028), EM595_p0049.
9) Protoporphyrinogen IX => Protoporphyrin. Protoporphyrinogen IX + 3 Quinone <=> Protoporphyrin + 3 Hydroquinone (R09489, EC 1.3.5.3). Catalysed by menaquinone-dependent protoporphyrinogen oxidase: hemG (EM595_3279).
10) Protoporphyrin => Heme. Protoporphyrin + Fe2+ <=> Heme + 2 H+ (R00310, EC 4.98.1.1). Catalysed by protoporphyrin/coproporphyrin ferrochelatase: hemH (EM595_1016).

Pimeloyl-ACP biosynthesis, BioC-BioH pathway, malonyl-ACP => pimeloyl-ACP (module M00572, complete in this genome):
1) Malonyl-[acyl-carrier protein] => Malonyl-[acp] methyl ester. S-Adenosyl-L-methionine + Malonyl-[acyl-carrier protein] <=> S-Adenosyl-L-homocysteine + Malonyl-[acp] methyl ester (R09543, EC 2.1.1.197). Catalysed by malonyl-CoA O-methyltransferase: bioC (EM595_1157).
2) Malonyl-[acp] methyl ester => 3-Ketoglutaryl-[acp] methyl ester. Malonyl-[acp] methyl ester + Malonyl-[acyl-carrier protein] <=> 3-Ketoglutaryl-[acp] methyl ester + CO2 + Acyl-carrier protein (R10115, EC 2.3.1.179, 2.3.1.41). Catalysed by 3-oxoacyl-[acyl-carrier-protein] synthase I: fabF2 (EM595_1386), fabB (EM595_2545); 3-oxoacyl-[acyl-carrier-protein] synthase II: fabF3 (EM595_1389), fabF (EM595_1446).
3) 3-Ketoglutaryl-[acp] methyl ester => 3-Hydroxyglutaryl-[acp] methyl ester. 3-Ketoglutaryl-[acp] methyl ester + NADPH + H+ <=> 3-Hydroxyglutaryl-[acp] methyl ester + NADP+ (R10116, EC 1.1.1.100). Catalysed by 3-oxoacyl-[acyl-carrier protein] reductase: fabG2 (EM595_1388), fabG (EM595_1444), EM595_p1058.
4) 3-Hydroxyglutaryl-[acp] methyl ester => Enoylglutaryl-[acp] methyl ester. 3-Hydroxyglutaryl-[acp] methyl ester <=> Enoylglutaryl-[acp] methyl ester + H2O (R10117, EC 4.2.1.59). Catalysed by 3-hydroxyacyl-[acyl-carrier-protein] dehydratase: fabZ (EM595_0814).
5) Enoylglutaryl-[acp] methyl ester => Glutaryl-[acp] methyl ester. Enoylglutaryl-[acp] methyl ester + NADPH + H+ <=> Glutaryl-[acp] methyl ester + NADP+ (R10118, EC 1.3.1.10). Catalysed by enoyl-[acyl-carrier protein] reductase I: fabI (EM595_1917).
6) Glutaryl-[acp] methyl ester => 3-Ketopimeloyl-[acp] methyl ester. Glutaryl-[acp] methyl ester + Malonyl-[acyl-carrier protein] <=> 3-Ketopimeloyl-[acp] methyl ester + CO2 + Acyl-carrier protein (R10119, EC 2.3.1.179, 2.3.1.41). Catalysed by 3-oxoacyl-[acyl-carrier-protein] synthase I: fabF2, fabB; 3-oxoacyl-[acyl-carrier-protein] synthase II: fabF3, fabF.
7) 3-Ketopimeloyl-[acp] methyl ester => 3-Hydroxypimeloyl-[acp] methyl ester. 3-Ketopimeloyl-[acp] methyl ester + NADPH + H+ <=> 3-Hydroxypimeloyl-[acp] methyl ester + NADP+ (R10120, EC 1.1.1.100). Catalysed by 3-oxoacyl-[acyl-carrier protein] reductase: fabG2, fabG, EM595_p1058.
8) 3-Hydroxypimeloyl-[acp] methyl ester => Enoylpimeloyl-[acp] methyl ester. 3-Hydroxypimeloyl-[acp] methyl ester <=> Enoylpimeloyl-[acp] methyl ester + H2O (R10121, EC 4.2.1.59). Catalysed by 3-hydroxyacyl-[acyl-carrier-protein] dehydratase: fabZ.
9) Enoylpimeloyl-[acp] methyl ester => Pimeloyl-[acyl-carrier protein] methyl ester. Enoylpimeloyl-[acp] methyl ester + NADPH + H+ <=> Pimeloyl-[acyl-carrier protein] methyl ester + NADP+ (R10122, EC 1.3.1.10). Catalysed by enoyl-[acyl-carrier protein] reductase I: fabI.
10) Pimeloyl-[acyl-carrier protein] methyl ester => Pimeloyl-[acyl-carrier protein]. Pimeloyl-[acyl-carrier protein] methyl ester + H2O <=> Pimeloyl-[acyl-carrier protein] + Methanol (R09725, EC 3.1.1.85). Catalysed by pimeloyl-[acyl-carrier protein] methyl ester esterase: bioH (EM595_0307).

Riboflavin biosynthesis, plants and bacteria, GTP => riboflavin/FMN/FAD (module M00125, complete in this genome):
1) GTP => 2,5-Diamino-6-(5-phospho-D-ribosylamino)pyrimidin-4(3H)-one. GTP + 4 H2O <=> Formate + 2,5-Diamino-6-(5-phospho-D-ribosylamino)pyrimidin-4(3H)-one + 2 Orthophosphate (R00425, EC 3.5.4.25). Catalysed by GTP cyclohydrolase II: ribA (EM595_1947).
2) 2,5-Diamino-6-(5-phospho-D-ribosylamino)pyrimidin-4(3H)-one => 5-Amino-6-(5'-phosphoribosylamino)uracil. 2,5-Diamino-6-(5-phospho-D-ribosylamino)pyrimidin-4(3H)-one + H2O <=> 5-Amino-6-(5'-phosphoribosylamino)uracil + Ammonia (R03459, EC 3.5.4.26). Catalysed by diaminohydroxyphosphoribosylaminopyrimidine deaminase / 5-amino-6-(5-phosphoribosylamino)uracil reductase: ribD (EM595_0952).
3) 5-Amino-6-(5'-phosphoribosylamino)uracil => 5-Amino-6-(5'-phospho-D-ribitylamino)uracil. 5-Amino-6-(5'-phospho-D-ribitylamino)uracil + NADP+ <=> 5-Amino-6-(5'-phosphoribosylamino)uracil + NADPH + H+ (R03458, EC 1.1.1.193). Catalysed by diaminohydroxyphosphoribosylaminopyrimidine deaminase / 5-amino-6-(5-phosphoribosylamino)uracil reductase: ribD.
4) 5-Amino-6-(5'-phospho-D-ribitylamino)uracil => 5-Amino-6-(1-D-ribitylamino)uracil. 5-Amino-6-(5'-phospho-D-ribitylamino)uracil + H2O <=> 5-Amino-6-(1-D-ribitylamino)uracil + Orthophosphate (R07280, EC 3.1.3.104). Catalysed by FMN hydrolase / 5-amino-6-(5-phospho-D-ribitylamino)uracil phosphatase: ybjI (EM595_1046); FMN hydrolase / 5-amino-6-(5-phospho-D-ribitylamino)uracil phosphatase: yigB (EM595_3315).
5) New starting compound: D-Ribulose 5-phosphate => L-3,4-Dihydroxybutan-2-one 4-phosphate. D-Ribulose 5-phosphate <=> L-3,4-Dihydroxybutan-2-one 4-phosphate + Formate (R07281, EC 4.1.99.12). Catalysed by 3,4-dihydroxy 2-butanone 4-phosphate synthase: ribB (EM595_0533).
6) 5-Amino-6-(1-D-ribitylamino)uracil + L-3,4-Dihydroxybutan-2-one 4-phosphate => 6,7-Dimethyl-8-(D-ribityl)lumazine. 5-Amino-6-(1-D-ribitylamino)uracil + L-3,4-Dihydroxybutan-2-one 4-phosphate <=> 6,7-Dimethyl-8-(D-ribityl)lumazine + 2 H2O + Orthophosphate (R04457, EC 2.5.1.78). Catalysed by 6,7-dimethyl-8-ribityllumazine synthase: ribH (EM595_0953).
7) 6,7-Dimethyl-8-(D-ribityl)lumazine => Riboflavin. 2 6,7-Dimethyl-8-(D-ribityl)lumazine <=> Riboflavin + 5-Amino-6-(1-D-ribitylamino)uracil (R00066, EC 2.5.1.9). Catalysed by riboflavin synthase: ribE (EM595_1691).
8) Riboflavin => FMN. ATP + Riboflavin <=> ADP + FMN (R00549, EC 2.7.1.26). Catalysed by riboflavin kinase / FMN adenylyltransferase: ribF (EM595_0680).
9) FMN => FAD. ATP + FMN <=> Diphosphate + FAD (R00161, EC 2.7.7.2). Catalysed by riboflavin kinase / FMN adenylyltransferase: ribF.

Ubiquinone biosynthesis, prokaryotes, chorismate (+ polyprenyl-PP) => ubiquinol (module M00117, complete in this genome):
1) Chorismate <=> 4-Hydroxybenzoate. 4-Hydroxybenzoate + Pyruvate <=> Chorismate (R01302, EC 4.1.3.40). Catalysed by chorismate lyase: ubiC (EM595_3205).
2) 4-Hydroxybenzoate + all-trans-Polyprenyl diphosphate => 4-Hydroxy-3-polyprenylbenzoate. all-trans-Polyprenyl diphosphate + 4-Hydroxybenzoate <=> 4-Hydroxy-3-polyprenylbenzoate + Diphosphate (R05000, EC 2.5.1.39). Catalysed by 4-hydroxybenzoate polyprenyltransferase: ubiA (EM595_3204).
3) 4-Hydroxy-3-polyprenylbenzoate => 2-Polyprenylphenol. 2-Polyprenylphenol + CO2 <=> 4-Hydroxy-3-polyprenylbenzoate (R04985, EC 4.1.1.98). Catalysed by 4-hydroxy-3-polyprenylbenzoate decarboxylase: yigC (EM595_3286); flavin prenyltransferase: ubiX (EM595_2525).
4) 2-Polyprenylphenol => 2-Polyprenyl-6-hydroxyphenol. 2-Polyprenylphenol + NADPH + H+ + Oxygen <=> 2-Polyprenyl-6-hydroxyphenol + NADP+ + H2O (R08768, EC 1.14.13.240). Catalysed by 2-polyprenylphenol 6-hydroxylase: visC (EM595_2896).
5) 2-Polyprenyl-6-hydroxyphenol => 2-Polyprenyl-6-methoxyphenol. 2-Polyprenyl-6-hydroxyphenol + S-Adenosyl-L-methionine <=> 2-Polyprenyl-6-methoxyphenol + S-Adenosyl-L-homocysteine (R08769, EC 2.1.1.222). Catalysed by 2-polyprenyl-6-hydroxyphenyl methylase / 3-demethylubiquinone-9 3-methyltransferase: ubiG (EM595_2487).
6) 2-Polyprenyl-6-methoxyphenol => 2-Methoxy-6-all-trans-polyprenyl-1,4-benzoquinol. 2-Polyprenyl-6-methoxyphenol + Oxygen <=> 2-Methoxy-6-all-trans-polyprenyl-1,4-benzoquinol + H2O (R12658, EC 1.14.13.-). Catalysed by 2-octaprenyl-6-methoxyphenol hydroxylase: ubiH (EM595_2897).
7) 2-Methoxy-6-all-trans-polyprenyl-1,4-benzoquinol => 5-Methoxy-2-methyl-3-(all-trans-polyprenyl)benzene-1,4-diol. S-Adenosyl-L-methionine + 2-Methoxy-6-all-trans-polyprenyl-1,4-benzoquinol <=> S-Adenosyl-L-homocysteine + 5-Methoxy-2-methyl-3-(all-trans-polyprenyl)benzene-1,4-diol (R09737, EC 2.1.1.201). Catalysed by demethylmenaquinone methyltransferase / 2-methoxy-6-polyprenyl-1,4-benzoquinol methylase: ubiE (EM595_3294).
8) 5-Methoxy-2-methyl-3-(all-trans-polyprenyl)benzene-1,4-diol => 3-Demethylubiquinol. 5-Methoxy-2-methyl-3-(all-trans-polyprenyl)benzene-1,4-diol + Reduced acceptor + Oxygen <=> 3-Demethylubiquinol + Acceptor + H2O (R12067, EC 1.14.99.60). Catalysed by 3-demethoxyubiquinol 3-hydroxylase: ubiF (EM595_1082).
9) 3-Demethylubiquinol => Ubiquinol. S-Adenosyl-L-methionine + 3-Demethylubiquinol <=> S-Adenosyl-L-homocysteine + Ubiquinol (R12657, EC 2.1.1.64). Catalysed by 2-polyprenyl-6-hydroxyphenyl methylase / 3-demethylubiquinone-9 3-methyltransferase: ubiG.

Siroheme biosynthesis, glutamyl-tRNA => siroheme (module M00846, complete in this genome):
1) L-Glutamyl-tRNA(Glu) => (S)-4-Amino-5-oxopentanoate. Reaction R04109 (hemA), as in step 2 of module M00121.
2) (S)-4-Amino-5-oxopentanoate => 5-Aminolevulinate. Reaction R02272 (hemL), as in step 3 of module M00121.
3) 5-Aminolevulinate => Porphobilinogen. Reaction R00036 (hemB), as in step 4 of module M00121.
4) Porphobilinogen => Hydroxymethylbilane. Reaction R00084 (hemC), as in step 5 of module M00121.
5) Hydroxymethylbilane => Uroporphyrinogen III. Reaction R03165 (hemD), as in step 6 of module M00121.
6) Uroporphyrinogen III => Precorrin 2. 2 S-Adenosyl-L-methionine + Uroporphyrinogen III <=> 2 S-Adenosyl-L-homocysteine + Precorrin 2 (R03194, EC 2.1.1.107). Catalysed by uroporphyrin-III C-methyltransferase / precorrin-2 dehydrogenase / sirohydrochlorin ferrochelatase: cysG2 (EM595_2811); uroporphyrin-III C-methyltransferase: cysG1 (EM595_1630); uroporphyrin-III C-methyltransferase: hemX (EM595_3323).
7) Precorrin 2 => Sirohydrochlorin. Precorrin 2 + NAD+ <=> Sirohydrochlorin + NADH + H+ (R03947, EC 1.3.1.76). Catalysed by uroporphyrin-III C-methyltransferase / precorrin-2 dehydrogenase / sirohydrochlorin ferrochelatase: cysG2.
8) Sirohydrochlorin => Siroheme. Siroheme + 2 H+ <=> Fe2+ + Sirohydrochlorin (R02864, EC 4.99.1.4). Catalysed by uroporphyrin-III C-methyltransferase / precorrin-2 dehydrogenase / sirohydrochlorin ferrochelatase: cysG2.

Ubiquinone biosynthesis, O2-independent, prokaryotes, chorismate (+ polyprenyl-PP) => ubiquinol (module M00989, complete in this genome):
1) Chorismate <=> 4-Hydroxybenzoate. Reaction R01302 (ubiC), as in step 1 of module M00117.
2) 4-Hydroxybenzoate + all-trans-Polyprenyl diphosphate => 4-Hydroxy-3-polyprenylbenzoate. Reaction R05000 (ubiA), as in step 2 of module M00117.
3) 4-Hydroxy-3-polyprenylbenzoate => 2-Polyprenylphenol. Reaction R04985 (yigC, ubiX), as in step 3 of module M00117.
4) 2-Polyprenylphenol => 2-Polyprenyl-6-hydroxyphenol. 2-Polyprenylphenol + Prephenate + Acceptor <=> 2-Polyprenyl-6-hydroxyphenol + Phenylpyruvate + CO2 + Reduced acceptor (R13439, EC 1.97.1.15). Catalysed by 2-(all-trans-polyprenyl)phenol 6-hydroxylase (prephenate) UbiU: yhbU (EM595_p0120); 2-(all-trans-polyprenyl)phenol 6-hydroxylase (prephenate) UbiV: yhbV (EM595_p0119).
5) 2-Polyprenyl-6-hydroxyphenol => 2-Polyprenyl-6-methoxyphenol. Reaction R08769 (ubiG), as in step 5 of module M00117.
6) 2-Polyprenyl-6-methoxyphenol => 2-Methoxy-6-all-trans-polyprenyl-1,4-benzoquinol. 2-Polyprenyl-6-methoxyphenol + Prephenate + Acceptor <=> 2-Methoxy-6-all-trans-polyprenyl-1,4-benzoquinol + Phenylpyruvate + CO2 + Reduced acceptor (R13440, EC 1.97.1.15). Catalysed by 2-(all-trans-polyprenyl)phenol 6-hydroxylase (prephenate) UbiU: yhbU; 2-(all-trans-polyprenyl)phenol 6-hydroxylase (prephenate) UbiV: yhbV.
7) 2-Methoxy-6-all-trans-polyprenyl-1,4-benzoquinol => 5-Methoxy-2-methyl-3-(all-trans-polyprenyl)benzene-1,4-diol. Reaction R09737 (ubiE), as in step 7 of module M00117.
8) 5-Methoxy-2-methyl-3-(all-trans-polyprenyl)benzene-1,4-diol => 3-Demethylubiquinol. 5-Methoxy-2-methyl-3-(all-trans-polyprenyl)benzene-1,4-diol + Prephenate + Acceptor <=> 3-Demethylubiquinol + Phenylpyruvate + CO2 + Reduced acceptor (R13441, EC 1.97.1.15). Catalysed by 2-(all-trans-polyprenyl)phenol 6-hydroxylase (prephenate) UbiU: yhbU; 2-(all-trans-polyprenyl)phenol 6-hydroxylase (prephenate) UbiV: yhbV.
9) 3-Demethylubiquinol => Ubiquinol. Reaction R12657 (ubiG), as in step 9 of module M00117.

Pyridoxal phosphate biosynthesis, erythrose-4P => pyridoxal-P (module M00124, complete in this genome):
1) D-Erythrose 4-phosphate <=> 4-Phospho-D-erythronate. D-Erythrose 4-phosphate + NAD+ + H2O <=> 4-Phospho-D-erythronate + NADH + H+ (R01825, EC 1.2.1.72). Catalysed by D-erythrose 4-phosphate dehydrogenase: epd (EM595_2910).
2) 4-Phospho-D-erythronate <=> 2-Oxo-3-hydroxy-4-phosphobutanoate. 4-Phospho-D-erythronate + NAD+ <=> 2-Oxo-3-hydroxy-4-phosphobutanoate + NADH + H+ (R04210, EC 1.1.1.290). Catalysed by erythronate-4-phosphate dehydrogenase: pdxB (EM595_2535).
3) 2-Oxo-3-hydroxy-4-phosphobutanoate <=> O-Phospho-4-hydroxy-L-threonine. O-Phospho-4-hydroxy-L-threonine + 2-Oxoglutarate <=> 2-Oxo-3-hydroxy-4-phosphobutanoate + L-Glutamate (R05085, EC 2.6.1.52). Catalysed by phosphoserine aminotransferase: serC (EM595_1286).
4) O-Phospho-4-hydroxy-L-threonine => 2-Amino-3-oxo-4-phosphonooxybutyrate. O-Phospho-4-hydroxy-L-threonine + NAD+ <=> 2-Amino-3-oxo-4-phosphonooxybutyrate + NADH + H+ (R05681, EC 1.1.1.262). Catalysed by 4-hydroxythreonine-4-phosphate dehydrogenase: pdxA (EM595_0694).
5) 2-Amino-3-oxo-4-phosphonooxybutyrate => 3-Amino-2-oxopropyl phosphate. 2-Amino-3-oxo-4-phosphonooxybutyrate <=> 3-Amino-2-oxopropyl phosphate + CO2 (R07406, EC 1.1.1.262). Catalysed by 4-hydroxythreonine-4-phosphate dehydrogenase: pdxA.
6) 3-Amino-2-oxopropyl phosphate => Pyridoxine phosphate. 3-Amino-2-oxopropyl phosphate + 1-Deoxy-D-xylulose 5-phosphate <=> Pyridoxine phosphate + Orthophosphate + 2 H2O (R05838, EC 2.6.99.2). Catalysed by pyridoxine 5-phosphate synthase: pdxJ (EM595_2707).
7) Pyridoxine phosphate => Pyridoxal phosphate. Pyridoxine phosphate + Oxygen <=> Hydrogen peroxide + Pyridoxal phosphate (R00278, EC 1.4.3.5). Catalysed by pyridoxamine 5'-phosphate oxidase: pdxH (EM595_1710), EM595_p0350.

De novo pyrimidine biosynthesis, glutamine (+ PRPP) => UMP (module M00051, complete in this genome):
1) L-Glutamine => Carbamoyl phosphate. 2 ATP + L-Glutamine + HCO3- + H2O <=> 2 ADP + Orthophosphate + L-Glutamate + Carbamoyl phosphate (R00575, EC 6.3.5.5). Catalysed by carbamoyl-phosphate synthase large subunit: carB (EM595_0688); carbamoyl-phosphate synthase small subunit: carA (EM595_0687).
2) Carbamoyl phosphate => N-Carbamoyl-L-aspartate. Carbamoyl phosphate + L-Aspartate <=> Orthophosphate + N-Carbamoyl-L-aspartate (R01397, EC 2.1.3.2). Catalysed by aspartate carbamoyltransferase catalytic subunit: pyrB (EM595_0575); aspartate carbamoyltransferase regulatory subunit: pyrI (EM595_0574).
3) N-Carbamoyl-L-aspartate => (S)-Dihydroorotate. (S)-Dihydroorotate + H2O <=> N-Carbamoyl-L-aspartate (R01993, EC 3.5.2.3). Catalysed by dihydroorotase: pyrC (EM595_1414), EM595_3057.
4) (S)-Dihydroorotate => Orotate. (S)-Dihydroorotate + Quinone <=> Orotate + Hydroquinone (R01868, EC 1.3.5.2). Catalysed by dihydroorotate dehydrogenase: pyrD (EM595_1317).
5) Orotate + 5-Phospho-alpha-D-ribose 1-diphosphate => Orotidine 5'-phosphate. Orotidine 5'-phosphate + Diphosphate <=> Orotate + 5-Phospho-alpha-D-ribose 1-diphosphate (R01870, EC 2.4.2.10). Catalysed by orotate phosphoribosyltransferase: pyrE (EM595_0059).
6) Orotidine 5'-phosphate => UMP. Orotidine 5'-phosphate <=> UMP + CO2 (R00965, EC 4.1.1.23). Catalysed by orotidine-5'-phosphate decarboxylase: pyrF (EM595_1942).

Pyrimidine ribonucleotide biosynthesis, UMP => UDP/UTP,CDP/CTP (module M00052, complete in this genome):
1) UMP <=> UDP. ATP + UMP <=> ADP + UDP (R00158, EC 2.7.4.22). Catalysed by uridylate kinase: pyrH (EM595_0805).
2) UDP <=> UTP. ATP + UDP <=> ADP + UTP (R00156, EC 2.7.4.6). Catalysed by nucleoside-diphosphate kinase: ndk (EM595_2678).
3) UTP => CTP. ATP + UTP + Ammonia <=> ADP + Orthophosphate + CTP (R00571, EC 6.3.4.2). Catalysed by CTP synthase: pyrG (EM595_2819). Alternatively: ATP + UTP + L-Glutamine + H2O <=> ADP + Orthophosphate + CTP + L-Glutamate (R00573, EC 6.3.4.2). Catalysed by CTP synthase: pyrG.
4) CTP <=> CDP. ATP + CDP <=> ADP + CTP (R00570, EC 2.7.4.6). Catalysed by nucleoside-diphosphate kinase: ndk.

NAD biosynthesis, aspartate => quinolinate => NAD (module M00115, complete in this genome):
1) L-Aspartate => Iminoaspartate. L-Aspartate + Oxygen <=> Iminoaspartate + Hydrogen peroxide (R00481, EC 1.4.3.16). Catalysed by L-aspartate oxidase: nadB (EM595_2717).
2) Iminoaspartate => Quinolinate. Quinolinate + 2 H2O + Orthophosphate <=> Iminoaspartate + Glycerone phosphate (R04292, EC 2.5.1.72). Catalysed by quinolinate synthase: nadA (EM595_1132).
3) Quinolinate => Nicotinate D-ribonucleotide. Nicotinate D-ribonucleotide + Diphosphate + CO2 <=> Quinolinate + 5-Phospho-alpha-D-ribose 1-diphosphate (R03348, EC 2.4.2.19). Catalysed by nicotinate-nucleotide pyrophosphorylase (carboxylating): nadC (EM595_0743).
4) Nicotinate D-ribonucleotide => Deamino-NAD+. ATP + Nicotinate D-ribonucleotide <=> Diphosphate + Deamino-NAD+ (R03005, EC 2.7.7.18). Catalysed by nicotinate-nucleotide adenylyltransferase: nadD (EM595_1067).
5) Deamino-NAD+ => NAD+. ATP + Deamino-NAD+ + Ammonia <=> AMP + Diphosphate + NAD+ (R00189, EC 6.3.1.5). Catalysed by NAD+ synthase: nadE (EM595_1644).

Pantothenate biosynthesis, valine/L-aspartate => pantothenate (module M00119, complete in this genome):
1) L-Valine <=> 3-Methyl-2-oxobutanoic acid. L-Valine + 2-Oxoglutarate <=> 3-Methyl-2-oxobutanoic acid + L-Glutamate (R01214, EC 2.6.1.42). Catalysed by branched-chain amino acid aminotransferase: ilvE (EM595_0141).
2) 3-Methyl-2-oxobutanoic acid => 2-Dehydropantoate. 5,10-Methylenetetrahydrofolate + 3-Methyl-2-oxobutanoic acid + H2O <=> Tetrahydrofolate + 2-Dehydropantoate (R01226, EC 2.1.2.11). Catalysed by 3-methyl-2-oxobutanoate hydroxymethyltransferase: panB (EM595_0780).
3) 2-Dehydropantoate => (R)-Pantoate. (R)-Pantoate + NADP+ <=> 2-Dehydropantoate + NADPH + H+ (R02472, EC 1.1.1.169). Catalysed by 2-dehydropantoate 2-reductase: apbA (EM595_0963), EM595_2324.
4) New starting compound: L-Aspartate => beta-Alanine. L-Aspartate <=> beta-Alanine + CO2 (R00489, EC 4.1.1.11). Catalysed by aspartate 1-decarboxylase: panD (EM595_0778).
5) (R)-Pantoate + beta-Alanine => Pantothenate. ATP + (R)-Pantoate + beta-Alanine <=> AMP + Diphosphate + Pantothenate (R02473, EC 6.3.2.1). Catalysed by pantoate--beta-alanine ligase: panC (EM595_0779).

Coenzyme A biosynthesis, pantothenate => CoA (module M00120, complete in this genome):
1) Pantothenate => D-4'-Phosphopantothenate. ATP + Pantothenate <=> ADP + D-4'-Phosphopantothenate (R03018, EC 2.7.1.33). Catalysed by type I pantothenate kinase: coaA (EM595_3258).
2) D-4'-Phosphopantothenate => (R)-4'-Phosphopantothenoyl-L-cysteine. CTP + D-4'-Phosphopantothenate + L-Cysteine <=> CMP + Diphosphate + (R)-4'-Phosphopantothenoyl-L-cysteine (R04231, EC 6.3.2.5). Catalysed by phosphopantothenoylcysteine decarboxylase / phosphopantothenate---cysteine ligase: coaBC (EM595_0062).
